AGORA2 Escherichia coli PA40: Heme synthesis
Organism: Escherichia coli PA40
9 reactions and 8 genes.

1. Ferrochelatase, Cytosol
   Fe2+ + Protoporphyrin -> 2 H+ + Protoheme  (cytosol)
   Genes: BE99_RS21650
   MetaNetX MNXR70157

2. Heme O synthase, EC 2.5.1.-
   Farnesyl diphosphate + H2O + Protoheme -> Heme O + Diphosphate  (cytosol)
   Genes: BE99_RS21880
   MetaNetX MNXR83103

3. glutamate-1-semialdehyde aminotransferase, EC 5.4.3.8
   L-Glutamate 1-semialdehyde <-> 5-Amino-4-oxopentanoate  (cytosol)
   Genes: BE99_RS23495
   MetaNetX MNXR2422

4. Porphobilinogen Synthase, EC 4.2.1.24
   2 5-Amino-4-oxopentanoate -> 2 H2O + H+ + Porphobilinogen  (cytosol)
   Genes: BE99_RS22170
   Rhea 24067; KEGG R00036; MetaNetX MNXR103095

5. Hydroxymethylbilane Synthase, EC 2.5.1.61, 4.3.1.8
   H2O + 4 Porphobilinogen -> Hydroxymethylbilane + 4 Ammonium  (cytosol)
   Genes: BE99_RS02450
   Rhea 13188; KEGG R00084; MetaNetX MNXR100658

6. Uroporphyrinogen-Iii Synthase, EC 4.2.1.75
   Hydroxymethylbilane -> H2O + Uroporphyrinogen III  (cytosol)
   Genes: BE99_RS02455
   KEGG R03165; MetaNetX MNXR105139

7. Uroporphyrinogen Decarboxylase (Uroporphyrinogen Iii), EC 4.1.1.37
   4 H+ + Uroporphyrinogen III -> 4 CO2 + Coproporphyrinogen III  (cytosol)
   Genes: BE99_RS01465
   KEGG R03197; MetaNetX MNXR105140

8. Coproporphyrinogen Oxidase (O2 Required), EC 1.3.3.3
   Coproporphyrinogen III + 2 H+ + O2 -> 2 CO2 + 2 H2O + Protoporphyrinogen IX  (cytosol)
   Genes: BE99_RS09225
   Rhea 18260; KEGG R03220; MetaNetX MNXR96880

9. uroporphyrinogen decarboxylase (uroporphyrinogen I), EC 4.1.1.37
   UroporphyrinogenI + 4 H+ -> 4 CO2 + Coproporphyrinogen I  (cytosol)
   Genes: BE99_RS01465
   MetaNetX MNXR5289

Genes: BE99_RS09225, BE99_RS21650, BE99_RS23495, BE99_RS21880, BE99_RS02450, BE99_RS22170, BE99_RS02455, BE99_RS01465